EMBL GEMs Ruminococcus bicirculans 80 3: Transport, extracellular
Organism: Ruminococcus bicirculans 80 3
27 reactions and 9 genes.
The model file names no subsystems; reactions are grouped by the subsystem or pathway that their identifiers have in BiGG, VMH, KEGG or MetaCyc, so a group may be only a fragment of its pathway.

1. Acetaldehyde reversible transport
   Acetaldehyde [extracellular space] ⇌ Acetaldehyde [cytosol]
   Genes: none (spontaneous)

2. L alanine reversible transport via proton symport
   L-Alanine [extracellular space] + H+ [extracellular space] ⇌ L-Alanine [cytosol] + H+ [cytosol]
   Genes: WP_038670262.1

3. Alanine-Sodium symporter
   L-Alanine [extracellular space] + Sodium [extracellular space] → L-Alanine [cytosol] + Sodium [cytosol]
   Genes: WP_038670262.1 or WP_041337278.1

4. Benzoate transport (diffusion)
   Benzoate [extracellular space] ⇌ Benzoate [cytosol]
   Genes: none (spontaneous)

5. Lysine/Cadaverine antiporter
   1,5-Diaminopentane [cytosol] + H+ [extracellular space] + L-Lysine [extracellular space] → H+ [cytosol] + L-Lysine [cytosol] + 1,5-Diaminopentane [extracellular space]

6. Choline transport via proton symport
   Choline [extracellular space] + H+ [extracellular space] ⇌ Choline [cytosol] + H+ [cytosol]
   Genes: WP_038670959.1

7. CO2 transporter via diffusion
   CO2 [extracellular space] ⇌ CO2 [cytosol]
   Genes: none (spontaneous)

8. M-diaminopimelic acid ABC transport
   ATP [cytosol] + H2O [cytosol] + Meso-2,6-Diaminoheptanedioate [extracellular space] → Meso-2,6-Diaminoheptanedioate [cytosol] + ADP [cytosol] + H+ [cytosol] + Phosphate [cytosol]

9. Deoxyribose transport via ABC system
   ATP [cytosol] + H2O [cytosol] + Deoxyribose [extracellular space] → ADP [cytosol] + H+ [cytosol] + Phosphate [cytosol] + Deoxyribose [cytosol]

10. Ethanolamine transport via diffusion  extracellular
   Ethanolamine [extracellular space] ⇌ Ethanolamine [cytosol]

11. Glyceraldehyde facilitated diffusion
   D-Glyceraldehyde [extracellular space] ⇌ D-Glyceraldehyde [cytosol]

12. Glycolate transport via proton symport, reversible
   Glycolate [extracellular space] + H+ [extracellular space] ⇌ Glycolate [cytosol] + H+ [cytosol]

13. Glycine reversible transport via proton symport
   Glycine [extracellular space] + H+ [extracellular space] ⇌ Glycine [cytosol] + H+ [cytosol]
   Genes: WP_038670262.1

14. Guanine reversible transport via proton symport
   Guanine [extracellular space] + H+ [extracellular space] → Guanine [cytosol] + H+ [cytosol]
   Genes: WP_038671310.1

15. H2O transport via diffusion
   H2O [extracellular space] ⇌ H2O [cytosol]
   Genes: none (spontaneous)

16. H2St
   Hydrogen sulfide [extracellular space] ⇌ Hydrogen sulfide [cytosol]
   Genes: none (spontaneous)

17. Hypoxanthine reversible transport via proton symport
   H+ [extracellular space] + Hypoxanthine [extracellular space] → H+ [cytosol] + Hypoxanthine [cytosol]
   Genes: WP_038671310.1

18. Potassium reversible transport  via proton symport
   H+ [extracellular space] + Potassium [extracellular space] → H+ [cytosol] + Potassium [cytosol]
   Genes: WP_022288652.1 or WP_038671253.1

19. Lactose transport via proton symport
   H+ [extracellular space] + Lactose [extracellular space] ⇌ H+ [cytosol] + Lactose [cytosol]

20. Sodium proton antiporter (H:NA is 1.5)
   2 Sodium [cytosol] + 3 H+ [extracellular space] → 3 H+ [cytosol] + 2 Sodium [extracellular space]

21. Ammonia reversible transport
   Ammonium [extracellular space] ⇌ Ammonium [cytosol]
   Genes: WP_051706769.1 (can also be spontaneous)

22. O2 transport  diffusion
   O2 [extracellular space] ⇌ O2 [cytosol]
   Genes: none (spontaneous)

23. Pantothenate sodium symporter
   Sodium [extracellular space] + (R)-Pantothenate [extracellular space] ⇌ Sodium [cytosol] + (R)-Pantothenate [cytosol]
   Genes: WP_051706825.1

24. L proline reversible transport via proton symport
   H+ [extracellular space] + L-Proline [extracellular space] ⇌ H+ [cytosol] + L-Proline [cytosol]
   Genes: WP_038670682.1

25. Na+/Proline-L symporter
   Sodium [extracellular space] + L-Proline [extracellular space] → Sodium [cytosol] + L-Proline [cytosol]
   Genes: WP_038670682.1

26. Spermidine transport out via proton antiport
   Spermidine [cytosol] + H+ [extracellular space] → H+ [cytosol] + Spermidine [extracellular space]

27. Xanthine reversible transport
   Xanthine [extracellular space] ⇌ Xanthine [cytosol]